One subsystem of ecoli_k12_genome (kshitijtandon/fisabio-gapseq-workshop), a genome-scale metabolic model of an organism or community that the file does not name: 26 reactions and 10 genes.

1. Acetyl-CoA:acetyl-CoA C-acetyltransferase, EC 2.3.1.16, 2.3.1.9
   2 Acetyl-CoA ⇌ CoA + Acetoacetyl-CoA  (cytosol)
   Genes: NP_415915.1 or NP_416728.1 or NP_416844.1 or NP_417321.2 or YP_026272.1
   KEGG R00238; MetaNetX MNXR95194

2. (S)-3-Hydroxybutanoyl-CoA:NAD+ oxidoreductase, EC 1.1.1.35
   NAD + (S)-3-Hydroxybutyryl-CoA ⇌ H+ + NADH + Acetoacetyl-CoA  (cytosol)
   Genes: NP_416843.1 or NP_418288.1
   KEGG R01975; MetaNetX MNXR100541

3. butanal:NAD+ oxidoreductase (CoA-acylating), EC 1.2.1.57
   NAD + CoA + Butanal ⇌ H+ + NADH + Butyryl-CoA  (cytosol)
   Genes: NP_414885.1 or NP_415757.1 or NP_416950.1
   KEGG R01172; MetaNetX MNXR96320

4. butanal:NADP+ oxidoreductase (CoA-acylating), EC 1.2.1.57
   NADP + CoA + Butanal ⇌ H+ + NADPH + Butyryl-CoA  (cytosol)
   Genes: NP_415757.1
   KEGG R01173; MetaNetX MNXR106851

5. butanoyl-CoA:acetyl-CoA C-butanoyltransferase, EC 2.3.1.16, 2.3.1.9
   Acetyl-CoA + Butyryl-CoA ⇌ CoA + 3-Oxohexanoyl-CoA  (cytosol)
   Genes: NP_415915.1 or NP_416728.1 or NP_416844.1 or NP_417321.2 or YP_026272.1
   KEGG R01177; MetaNetX MNXR95196

6. (S)-Hydroxyhexanoyl-CoA:NAD+ oxidoreductase, EC 1.1.1.35
   NAD + (S)-Hydroxyhexanoyl-CoA ⇌ H+ + NADH + 3-Oxohexanoyl-CoA  (cytosol)
   Genes: NP_416843.1 or NP_418288.1
   KEGG R04748; MetaNetX MNXR100543

7. (S)-3-Hydroxybutanoyl-CoA hydro-lyase, EC 4.2.1.55
   (S)-3-Hydroxybutyryl-CoA ⇌ H2O + Crotonyl-CoA  (cytosol)
   KEGG R03026; MetaNetX MNXR97883

8. (3R)-3-Hydroxybutanoyl-CoA hydro-lyase, EC 4.2.1.55
   (R)-3-Hydroxybutanoyl-CoA ⇌ H2O + Crotonyl-CoA  (cytosol)
   KEGG R03027; MetaNetX MNXR107898

9. rxn03874, EC 4.2.1.55
   H2O + H+ + Crotonyl-CoA ⇌ 3-Hydroxybutanoyl-CoA  (cytosol)
   KEGG R05595; MetaNetX MNXR109706

10. (S)-3-Hydroxyhexadecanoyl-CoA:NAD+ oxidoreductase, EC 1.1.1.35
   NAD + (S)-3-Hydroxyhexadecanoyl-CoA ⇌ H+ + NADH + 3-Oxopalmitoyl-CoA  (cytosol)
   Genes: NP_416843.1 or NP_418288.1
   KEGG R04737; MetaNetX MNXR100548

11. (S)-3-Hydroxydodecanoyl-CoA:NAD+ oxidoreductase, EC 1.1.1.35
   NAD + (S)-3-Hydroxydodecanoyl-CoA ⇌ H+ + NADH + 3-Oxododecanoyl-CoA  (cytosol)
   Genes: NP_416843.1 or NP_418288.1
   KEGG R04741; MetaNetX MNXR100546

12. (S)-Hydroxydecanoyl-CoA:NAD+ oxidoreductase, EC 1.1.1.35
   NAD + (S)-Hydroxydecanoyl-CoA ⇌ H+ + NADH + 3-Oxodecanoyl-CoA  (cytosol)
   Genes: NP_416843.1 or NP_418288.1
   KEGG R04743; MetaNetX MNXR100545

13. (S)-Hydroxyoctanoyl-CoA:NAD+ oxidoreductase, EC 1.1.1.35
   NAD + (S)-Hydroxyoctanoyl-CoA ⇌ H+ + NADH + 3-Oxooctanoyl-CoA  (cytosol)
   Genes: NP_416843.1 or NP_418288.1
   KEGG R04745; MetaNetX MNXR100544

14. 3alpha,7alpha,24-trihydroxy-5beta-cholestanoyl-CoA:NAD+ oxidoreductase, EC 1.1.1.35
   NAD + 3alpha,7alpha,24-Trihydroxy-5beta-cholestanoyl-CoA ⇌ H+ + NADH + 3alpha,7alpha-Dihydroxy-5beta-24-oxocholestanoyl-CoA  (cytosol)
   Genes: NP_416843.1 or NP_418288.1
   KEGG R04810; MetaNetX MNXR109134

15. 3alpha,7alpha,12alpha,24-tetrahydroxy-5beta-cholestanoyl-CoA:NAD+ oxidoreductase, EC 1.1.1.35
   NAD + 3alpha,7alpha,12alpha,24-Tetrahydroxy-5beta-cholestanoyl-CoA ⇌ H+ + NADH + 3alpha,7alpha,12alpha-Trihydroxy-5beta-24-oxocholestanoyl-CoA  (cytosol)
   Genes: NP_416843.1 or NP_418288.1
   KEGG R04812; MetaNetX MNXR109136

16. 3alpha,7alpha,12alpha,24-tetrahydroxy-5beta-cholestanoyl-CoA:NAD+ oxidoreductase, EC 1.1.1.35
   NAD + (24R,25R)-3alpha,7alpha,12alpha,24-Tetrahydroxy-5beta-cholestan-26- oyl-CoA ⇌ H+ + NADH + 3alpha,7alpha,12alpha-Trihydroxy-5beta-24-oxocholestanoyl-CoA  (cytosol)
   Genes: NP_416843.1 or NP_418288.1

17. (3S)-3-Hydroxyacyl-CoA:NAD+ oxidoreductase, EC 1.1.1.35
   NAD + (Hydroxymethylphenyl)succinyl-CoA ⇌ H+ + NADH + Benzoylsuccinyl-CoA  (cytosol)
   Genes: NP_416843.1 or NP_418288.1
   KEGG R05575; MetaNetX MNXR109693

18. (S)-3-hydroxyacyl-CoA:NAD+ oxidoreductase, EC 1.1.1.35
   H+ + NADH + 3-Oxoadipyl-CoA → NAD + (3S)-3-Hydroxyadipyl-CoA  (cytosol)
   Genes: NP_416843.1 or NP_418288.1
   KEGG R06941; MetaNetX MNXR100555

19. (3S)-3-Hydroxyacyl-CoA:NAD+ oxidoreductase, EC 1.1.1.35
   NAD + (S)-3-Hydroxyacyl-CoA ⇌ H+ + NADH + 3-Oxoacyl-CoA  (cytosol)
   Genes: NP_416843.1 or NP_418288.1
   KEGG R01778; MetaNetX MNXR100551

20. (S)-3-Hydroxytetradecanoyl-CoA:NAD+ oxidoreductase, EC 1.1.1.35
   H+ + NADH + 3-Oxotetradecanoyl-CoA → NAD + (S)-3-Hydroxytetradecanoyl-CoA  (cytosol)
   Genes: NP_416843.1 or NP_418288.1
   KEGG R04739; MetaNetX MNXR100547

21. rxn07680, EC 1.1.1.35
   NAD + 3-Hydroxy-OPC8-CoA ⇌ H+ + NADH + 3-Oxo-OPC8-CoA  (cytosol)
   Genes: NP_416843.1 or NP_418288.1
   KEGG R07890; MetaNetX MNXR111473

22. rxn07684, EC 1.1.1.35
   NAD + 3-Hydroxy-OPC6-CoA ⇌ H+ + NADH + 3-Oxo-OPC6-CoA  (cytosol)
   Genes: NP_416843.1 or NP_418288.1
   KEGG R07894; MetaNetX MNXR111477

23. rxn07688, EC 1.1.1.35
   NAD + 3-Hydroxy-OPC4-CoA ⇌ H+ + NADH + 3-Oxo-OPC4-CoA  (cytosol)
   Genes: NP_416843.1 or NP_418288.1
   KEGG R07898; MetaNetX MNXR111481

24. 3-hydroxy-5-methylhex-4-enoyl-CoA:NAD+ oxidoreductase, EC 1.1.1.35
   NAD + 3-Hydroxy-5-methylhex-4-enoyl-CoA ⇌ H+ + NADH + 5-Methyl-3-oxo-4-hexenoyl-CoA  (cytosol)
   Genes: NP_416843.1 or NP_418288.1
   KEGG R08094; MetaNetX MNXR111673

25. 3-hydroxyacyl-CoA dehydrogenase (3-oxooctadecanoyl-CoA), EC 1.1.1.35
   NAD + (S)-3-Hydroxyoctadecanoyl-CoA → H+ + NADH + 3-Oxostearoyl-CoA  (cytosol)
   Genes: NP_416843.1 or NP_418288.1

26. 3-Hydroxy-2-methylpropanoate:NAD+ oxidoreductase, EC 1.1.1.35
   NAD + (2R)-3-hydroxy-2-methylpropanoate ⇌ H+ + NADH + (2S)-2-methyl-3-oxopropanoate  (cytosol)
   Genes: NP_416843.1 or NP_418288.1

Genes: NP_415915.1, NP_416728.1, NP_416844.1, NP_417321.2, YP_026272.1, NP_414885.1, NP_415757.1, NP_416950.1, NP_416843.1, NP_418288.1

Subsystem: pyruvate fermentation to butanol II (engineered)